Stanieria-Cyanosphaera (paromita98/RECONSTRUCTION-OF-GENOME-SCALE-METABOLIC-MODEL): L-ornithine biosynthesis II
Organism: Stanieria cyanosphaera
5 reactions and 3 genes.

1. L-Ornithine:2-oxo-acid aminotransferase (rxn00467_c0), EC 2.6.1.13
   2-Oxoglutarate + Ornithine ⇌ L-Glutamate + L-Glutamate5-semialdehyde  (cytosol)
   KEGG R00667; MetaNetX MNXR102220

2. ATP:L-glutamate 5-phosphotransferase (rxn00179_c0), EC 2.7.2.11
   ATP + L-Glutamate ⇌ ADP + L-Glutamyl 5-phosphate  (cytosol)
   Genes: NC_019748_1_3544501_3545604
   KEGG R00239; MetaNetX MNXR100277

3. L-glutamate-5-semialdehyde:NADP+ 5-oxidoreductase (phosphorylating) (rxn02373_c0), EC 1.2.1.41
   H+ + NADPH + L-Glutamyl 5-phosphate → Phosphate + NADP + L-Glutamate5-semialdehyde  (cytosol)
   Genes: NC_019748_1_1988367_1989584 or NC_019748_1_3974455_3975576
   KEGG R03313; MetaNetX MNXR99896

4. L-ornithine:2-oxoglutarate aminotransferase (rxn00468_c0), EC 2.6.1.13
   2-Oxoglutarate + Ornithine → H2O + H+ + L-Glutamate + 3,4-Dihydro-2H-Pyrrole-2-carboxylate  (cytosol)
   KEGG R00668; MetaNetX MNXR106635

5. (S)-4-Amino-5-oxopentanoate:NADP+ 5-oxidoreductase (rxn02990_c0), EC 1.2.1.41
   NADPH + L-Glutamyl 1-phosphate → Phosphate + NADP + L-Glutamate1-semialdehyde  (cytosol)
   Genes: NC_019748_1_1988367_1989584 or NC_019748_1_3974455_3975576